Model Exported from COBRA Toolbox (emilpaulitz/PCM): diacylglycerol synthesis, chloroplast
Organism: an organism or community that the file does not name
5 reactions and 1 gene.

1. phosphatic acid phosphatase, EC 3.1.3.4
   H2O, water [chloroplast] + [GP1001] PA(16:0/16:0) [chloroplastMembrane] → Orthophosphate [chloroplast] + [GL0201] DG(16:0/16:0) [chloroplastMembrane]
   Genes: ATws_4_5G64860
   Evidence: PMID 17652095

2. phosphatic acid phosphatase, EC 3.1.3.4
   H2O, water [chloroplast] + [GP1001] PA(18:1(9Z)/16:0), prokaryotic [chloroplastMembrane] → Orthophosphate [chloroplast] + [GL0201] DG(18:1(9Z)/16:0), prokaryotic [chloroplastMembrane]
   Genes: ATws_4_5G64860
   Evidence: PMID 17652095

3. phosphatic acid phosphatase, EC 3.1.3.4
   H2O, water [chloroplast] + [GP1001] PA(16:0/18:2(9Z,12Z)), eukaryotic [chloroplastMembrane] → Orthophosphate [chloroplast] + [GL0201] DG(16:0/18:2(9Z,12Z)), eukaryotic [chloroplastMembrane]
   Genes: ATws_4_5G64860
   Evidence: PMID 17652095

4. phosphatic acid phosphatase, EC 3.1.3.4
   H2O, water [chloroplast] + [GP1001] PA(18:2(9Z,12Z)/18:2(9Z,12Z)) [chloroplastMembrane] → Orthophosphate [chloroplast] + [GL0201] DG(18:2(9Z,12Z)/18:2(9Z,12Z)) [chloroplastMembrane]
   Genes: ATws_4_5G64860
   Evidence: PMID 17652095

5. phosphatic acid phosphatase, EC 3.1.3.4
   H2O, water [chloroplast] + [GP1001] PA(18:1(9Z)_18:2(9Z,12Z)) [chloroplastMembrane] → Orthophosphate [chloroplast] + [GL0201] DG(18:1(9Z)_18:2(9Z,12Z)) [chloroplastMembrane]
   Genes: ATws_4_5G64860
   Evidence: PMID 17652095